One subsystem of iCN718 strain model 509173.8, a genome-scale metabolic model of Acinetobacter baumannii strain 509173.8: 24 reactions and 32 genes.

reaction | equation | compartment | EC | gene rule | PMID
Glycerophosphodiester phosphodiesterase (Glycerophosphocholine) | Sn-Glycero-3-phosphocholine + H2O => Choline C5H14NO + Glycerol 3-phosphate + H+ | cytosol | 3.1.4.2, 3.1.4.46 | ABAYE0604 or ABAYE0826 | -
Glycerol-3-phosphate dehydrogenase (NADP) | Glycerol 3-phosphate + NADP+ => Dihydroxyacetone phosphate + H+ + NADPH | cytosol | 1.1.1.94 | ABAYE1223 | -
Glycerol-3-phosphate dehydrogenase (menaquinone-8) | Glycerol 3-phosphate + Menaquinone 8 <=> Dihydroxyacetone phosphate + Menaquinol 8 | cytosol | - | ABAYE0817 | -
Glycerol 3 phosphate dehydrogenase  menaquinone 7 | Glycerol 3-phosphate + Menaquinone 7 C46H64O2 <=> Dihydroxyacetone phosphate + Menaquinol 7 C46H66O2 | cytosol | - | ABAYE0817 | -
Glycerol 3 phosphate dehydrogenase  NAD | Dihydroxyacetone phosphate + H+ + NADH => Glycerol 3-phosphate + NAD+ | cytosol | 1.1.1.8, 1.1.1.94 | ABAYE1223 | -
Glycerol-3-phosphate dehydrogenase (ubiquinone-8) | Glycerol 3-phosphate + Ubiquinone-8 => Dihydroxyacetone phosphate + Ubiquinol-8 | cytosol | - | ABAYE0817 | -
Phosphatidylglycerol synthase (n-C16:0) | CDP-1,2-dihexadecanoylglycerol + Glycerol 3-phosphate <=> CMP C9H12N3O8P + H+ + Phosphatidylglycerophosphate (dihexadecanoyl, n-C16:0) | cytosol | 2.7.8.5 | ABAYE3463 | -
Phosphatidylserine syntase (n-C16:0) | CDP-1,2-dihexadecanoylglycerol + L-Serine <=> CMP C9H12N3O8P + H+ + Phosphatidylserine (dihexadecanoyl, n-C16:0) | cytosol | 2.7.8.8 | ABAYE0470 | -
CLS | CDP-1,2-dihexadecanoylglycerol + Phosphatidylglycerol (dihexadecanoyl, n-C16:0) <=> Cardiolipin (tetrahexadecanoyl, n-C16:0) + CMP C9H12N3O8P | cytosol | - | - | -
Phosphatidylserine decarboxylase (n-C16:0) | H+ + Phosphatidylserine (dihexadecanoyl, n-C16:0) => CO2 + Phosphatidylethanolamine (dihexadecanoyl, n-C16:0) | cytosol | 4.1.1.65 | ABAYE0104 | -
PEPHL | Phosphatidylethanolamine (dihexadecanoyl, n-C16:0) <=> 2-Acyl-sn-glycero-3-phosphoethanolamine (n-C16:0) + 0.041 Beta hydroxy dodecanoic acid + 0.015 Decanoic acid + 0.048 Dodecanoic acid + 0.017 Heptadecanoic acid + 0.016 Heptadecenoic acid + 0.281 Hexadecanoic acid + 0.192 Hexadecenoic acid + 0.008 Octadecanoic acid + 0.375 Octadecenoic acid + 0.003 Pentadecanoic acid + 0.003 Tetradecanoic acid | cytosol | - | ABAYE1646 | -
G3POACTF | 0.041 Beta hydroxy dodecanoic acid + 0.015 Decanoyl acyl carrier protein + 0.048 Dodecanoyl-ACP + Glycerol 3-phosphate + 0.017 Heptadecanoyl-ACP + 0.016 Heptadecenoyl-ACP + 0.281 Hexanoyl acyl carrier protein + 0.192 Hexadecenoyl-ACP + 0.008 Octanoyl acyl carrier protein + 0.375 Octadecenoyl-ACP + 0.003 Pentadecanoyl-ACP + 0.003 Tetradecanoyl-ACP <=> 0.958 Acyl carrier protein + 1-acyl-sn-glycerol 3-phosphate | cytosol | - | ABAYE0397 | -
AGLPACTF | 1-acyl-sn-glycerol 3-phosphate + 0.041 Beta hydroxy dodecanoic acid + 0.015 Decanoyl acyl carrier protein + 0.048 Dodecanoyl-ACP + 0.017 Heptadecanoyl-ACP + 0.016 Heptadecenoyl-ACP + 0.281 Hexanoyl acyl carrier protein + 0.192 Hexadecenoyl-ACP + 0.008 Octanoyl acyl carrier protein + 0.375 Octadecenoyl-ACP + 0.003 Pentadecanoyl-ACP + 0.003 Tetradecanoyl-ACP <=> 0.958 Acyl carrier protein + 0.958 1,2-dihexadecanoyl-sn-glycerol 3-phosphate | cytosol | - | ABAYE0497 | -
CDP-diacylglycerol synthetase (n-C16:0) | CTP C9H12N3O14P3 + H+ + 1,2-dihexadecanoyl-sn-glycerol 3-phosphate <=> CDP-1,2-dihexadecanoylglycerol + Diphosphate | cytosol | 2.7.7.41 | ABAYE1580 | -
PLCE | Phosphatidylethanolamine (dihexadecanoyl, n-C16:0) <=> 1,2-Diacyl-sn-glycerol (dihexadecanoyl, n-C16:0) + Ethanolamine phosphate | cytosol | - | ABAYE1520 or ABAYE3825 | -
Diacylglycerol kinase (n-C16:0) | 1,2-Diacyl-sn-glycerol (dihexadecanoyl, n-C16:0) + ATP C10H12N5O13P3 => ADP C10H12N5O10P2 + H+ + 1,2-dihexadecanoyl-sn-glycerol 3-phosphate | cytosol | 2.7.1.107 | ABAYE0824 | -
PLCC | Phosphatidylcholine(16:0/16:0) <=> 1,2-Diacyl-sn-glycerol (dihexadecanoyl, n-C16:0) + Choline phosphate | cytosol | - | ABAYE1520 or ABAYE3825 | -
PLCG | Phosphatidylglycerol (dihexadecanoyl, n-C16:0) <=> 1,2-Diacyl-sn-glycerol (dihexadecanoyl, n-C16:0) + Glycerol 3-phosphate | cytosol | - | ABAYE1520 or ABAYE3825 | -
ACTF | Acetyl-CoA + Glycerol 3-phosphate => 2-acyl-sn-glycerol 3-phosphate + CoA | cytosol | - | ABAYE0497 or ABAYE0625 or ABAYE1513 or ABAYE1675 or ABAYE1715 or ABAYE1811 or ABAYE2153 or ABAYE2367 or ABAYE2457 or ABAYE2483 or ABAYE3572 or ABAYE3588 or ABAYE3697 or ABAYE3807 | -
PSPHL | Phosphatidylserine (dihexadecanoyl, n-C16:0) => 2-acyl-sn-glycero-3-phosphoserine + 0.041 Beta hydroxy dodecanoic acid + 0.015 Decanoic acid + 0.048 Dodecanoic acid + 0.017 Heptadecanoic acid + 0.016 Heptadecenoic acid + 0.281 Hexadecanoic acid + 0.192 Hexadecenoic acid + 0.008 Octadecanoic acid + 0.375 Octadecenoic acid + 0.003 Pentadecanoic acid + 0.003 Tetradecanoic acid | cytosol | - | ABAYE1646 | -
Phosphatidylglycerol phosphate phosphatase (n-C16:0) | H2O + Phosphatidylglycerophosphate (dihexadecanoyl, n-C16:0) => Phosphatidylglycerol (dihexadecanoyl, n-C16:0) + Phosphate | cytosol | 3.1.3.27 | ABAYE0091 or ABAYE0749 or ABAYE3269 | -
Glycerophosphodiester phosphodiesterase (Glycerophosphoethanolamine) | Sn-Glycero-3-phosphoethanolamine + H2O => Ethanolamine + Glycerol 3-phosphate + H+ | cytosol | 3.1.4.2, 3.1.4.46 | ABAYE0604 or ABAYE0826 | -
Ethanolamine ammonia-lyase | Ethanolamine => Acetaldehyde + Ammonium | cytosol | 4.3.1.7 | ABAYE1457 and ABAYE1458 | -
PCPHL | Phosphatidylcholine(16:0/16:0) => 2-acyl-sn-glycero-3-phosphatidylcholine + 0.041 Beta hydroxy dodecanoic acid + 0.015 Decanoic acid + 0.048 Dodecanoic acid + 0.017 Heptadecanoic acid + 0.016 Heptadecenoic acid + 0.281 Hexadecanoic acid + 0.192 Hexadecenoic acid + 0.008 Octadecanoic acid + 0.375 Octadecenoic acid + 0.003 Pentadecanoic acid + 0.003 Tetradecanoic acid | cytosol | - | ABAYE1646 | -

Genes: ABAYE1223, ABAYE0817, ABAYE0824, ABAYE0604, ABAYE0826, ABAYE1580, ABAYE0470, ABAYE0104, ABAYE3463, ABAYE0091, ABAYE0749, ABAYE3269, ABAYE1457, ABAYE1458, ABAYE0497, ABAYE0625, ABAYE1513, ABAYE1675, ABAYE1715, ABAYE1811, ABAYE2153, ABAYE2367, ABAYE2457, ABAYE2483, ABAYE3572, ABAYE3588, ABAYE3697, ABAYE3807, ABAYE0397, ABAYE1646, ABAYE1520, ABAYE3825

Subsystem: Glycerophospholipid metabolism